Metabolic pathways - Anaerococcus vaginalis (part 2 of 3)
KEGG pathway avg01100
Organism: Anaerococcus vaginalis (Prokaryotes > Bacteria > other Bacillota > Anaerococcus)
The steps and any description are KEGG's general ones. This genome's genes are matched to them by orthology.

## Deoxyribonucleotide biosynthesis, ADP/GDP/CDP/UDP => dATP/dGTP/dCTP/dUTP (module M00053, partly present)
(5) New starting compound: CDP <=> dCDP. dCDP + Thioredoxin disulfide + H2O <=> Thioredoxin + CDP (R02024, EC 1.17.4.1). Catalysed by ribonucleoside-diphosphate reductase alpha chain: I6H45_08680; ribonucleoside-diphosphate reductase beta chain: I6H45_08675.
(6) dCDP <=> dCTP. Reaction R02326. No gene is listed for this step.
(7) New starting compound: UDP <=> dUDP. dUDP + Thioredoxin disulfide + H2O <=> Thioredoxin + UDP (R02018, EC 1.17.4.1). Catalysed by ribonucleoside-diphosphate reductase alpha chain: I6H45_08680; ribonucleoside-diphosphate reductase beta chain: I6H45_08675.
(8) dUDP <=> dUTP. Reaction R02331. No gene is listed for this step.

## Molybdenum cofactor biosynthesis, GTP => molybdenum cofactor (module M00880, partly present)
(1) GTP <=> (8S)-3',8-Cyclo-7,8-dihydroguanosine 5'-triphosphate. GTP + S-Adenosyl-L-methionine + Reduced acceptor <=> (8S)-3',8-Cyclo-7,8-dihydroguanosine 5'-triphosphate + 5'-Deoxyadenosine + L-Methionine + Acceptor (R09394, EC 4.1.99.22). Catalysed by GTP 3',8-cyclase: moaA (I6H45_07775).
(2) (8S)-3',8-Cyclo-7,8-dihydroguanosine 5'-triphosphate <=> Precursor Z. (8S)-3',8-Cyclo-7,8-dihydroguanosine 5'-triphosphate + H2O <=> Precursor Z + Diphosphate (R11372, EC 4.6.1.17). Catalysed by cyclic pyranopterin monophosphate synthase: moaC (I6H45_07770).
(3) Precursor Z <=> Molybdopterin. Reaction R09395. No gene is listed for this step.
(4) Molybdopterin <=> Adenylated molybdopterin. ATP + Molybdopterin <=> Diphosphate + Adenylated molybdopterin (R09726, EC 2.7.7.75). Catalysed by molybdopterin adenylyltransferase: I6H45_07765.
(5) Adenylated molybdopterin <=> Molybdoenzyme molybdenum cofactor. Adenylated molybdopterin + Molybdate <=> Molybdoenzyme molybdenum cofactor + AMP + H2O (R09735, EC 2.10.1.1). Catalysed by molybdopterin molybdotransferase: I6H45_01950, I6H45_01955.

## Pyrimidine deoxyribonucleotide biosynthesis, UDP => dTTP (module M00938, partly present)
(1) UDP <=> dUDP. Reaction R02018 (I6H45_08680, I6H45_08675), as in step 7 of module M00053.
(2) dUDP <=> dUTP. Reaction R02331. No gene is listed for this step.
(3) dUTP <=> dUMP. dUTP + H2O <=> dUMP + Diphosphate (R02100, EC 3.6.1.23). Catalysed by dUTP diphosphatase: dut (I6H45_04850).
(4) dUMP <=> dTMP. dUMP + 5,10-Methylenetetrahydrofolate <=> Dihydrofolate + dTMP (R02101, EC 2.1.1.45). Catalysed by thymidylate synthase: thyA (I6H45_06140).
(5) dTMP <=> dTDP. ATP + dTMP <=> ADP + dTDP (R02094, EC 2.7.4.9). Catalysed by dTMP kinase: I6H45_05535.
(6) dTDP <=> dTTP. Reaction R02093. No gene is listed for this step.

## C1-unit interconversion, prokaryotes (module M00140, partly present)
(1) Tetrahydrofolate <=> 5,10-Methylenetetrahydrofolate. Reaction R00945. No gene is listed for this step.
(2) 5,10-Methylenetetrahydrofolate <=> 5,10-Methenyltetrahydrofolate. 5,10-Methylenetetrahydrofolate + NADP+ <=> 5,10-Methenyltetrahydrofolate + NADPH (R01220, EC 1.5.1.5). Catalysed by methylenetetrahydrofolate dehydrogenase (NADP+) / methenyltetrahydrofolate cyclohydrolase: I6H45_05555.
(3) 5,10-Methenyltetrahydrofolate <=> 10-Formyltetrahydrofolate. 5,10-Methenyltetrahydrofolate + H2O <=> 10-Formyltetrahydrofolate + H+ (R01655, EC 3.5.4.9). Catalysed by methylenetetrahydrofolate dehydrogenase (NADP+) / methenyltetrahydrofolate cyclohydrolase: I6H45_05555; methenyltetrahydrofolate cyclohydrolase: I6H45_08760.
(4) 10-Formyltetrahydrofolate <=> Tetrahydrofolate. Tetrahydrofolate + Formate + ATP <=> ADP + Orthophosphate + 10-Formyltetrahydrofolate (R00943, EC 6.3.4.3). Catalysed by formate--tetrahydrofolate ligase: I6H45_05065.

## Guanine ribonucleotide degradation, GMP => Urate (module M00959, partly present)
(1) GMP <=> Guanosine. Reaction R01227. No gene is listed for this step.
(2) Guanosine <=> Guanine. Guanosine + Orthophosphate <=> Guanine + alpha-D-Ribose 1-phosphate (R02147, EC 2.4.2.1). Catalysed by purine-nucleoside phosphorylase: deoD (I6H45_04990).
(3) Guanine <=> Xanthine. Guanine + H2O <=> Xanthine + Ammonia (R01676, EC 3.5.4.3). Catalysed by guanine deaminase: I6H45_07585.
(4) Xanthine <=> Urate. Xanthine + NAD+ + H2O <=> Urate + NADH + H+ (R02103, EC 1.17.1.4). Catalysed by xanthine dehydrogenase molybdenum-binding subunit: xdhA (I6H45_07670); xanthine dehydrogenase FAD-binding subunit: xdhB (I6H45_07665); xanthine dehydrogenase iron-sulfur-binding subunit: I6H45_07660.

## Tyrosine biosynthesis, chorismate => HPP => tyrosine (module M00025, partly present)
(1) Chorismate <=> Prephenate (R01715, EC 5.4.99.5). Catalysed by chorismate mutase / prephenate dehydratase: I6H45_01545.
(2) Prephenate <=> 3-(4-Hydroxyphenyl)pyruvate. Prephenate + NAD+ <=> 3-(4-Hydroxyphenyl)pyruvate + CO2 + NADH + H+ (R01728, EC 1.3.1.12). Catalysed by prephenate dehydrogenase: I6H45_06350.
(3) 3-(4-Hydroxyphenyl)pyruvate <=> L-Tyrosine. Reaction R00734. No gene is listed for this step.

## Methionine degradation (module M00035, partly present)
(1) L-Methionine <=> S-Adenosyl-L-methionine. Orthophosphate + Diphosphate + S-Adenosyl-L-methionine <=> ATP + L-Methionine + H2O (R00177, EC 2.5.1.6). Catalysed by S-adenosylmethionine synthetase: I6H45_00455.
(2) S-Adenosyl-L-methionine <=> S-Adenosyl-L-homocysteine. S-Adenosyl-L-methionine + DNA cytosine <=> S-Adenosyl-L-homocysteine + 5-Methylcytosine in DNA (R04858, EC 2.1.1.37). Catalysed by DNA (cytosine-5)-methyltransferase 1: I6H45_02935, I6H45_07140.
(3) S-Adenosyl-L-homocysteine <=> L-Homocysteine. Reaction R00192. No gene is listed for this step.
(4) L-Serine + L-Homocysteine <=> L-Cystathionine. Reaction R01290. No gene is listed for this step.

## Further reactions
* Acetoacetyl-[acp] <=> (3R)-3-Hydroxybutanoyl-[acyl-carrier protein]. (3R)-3-Hydroxybutanoyl-[acyl-carrier protein] + NADP+ <=> Acetoacetyl-[acp] + NADPH + H+ (R04533, EC 1.1.1.100). Catalysed by 3-oxoacyl-[acyl-carrier protein] reductase: fabG (I6H45_02510).
* 3-Oxohexanoyl-[acp] <=> (3R)-3-Hydroxyhexanoyl-[acyl-carrier protein]. (3R)-3-Hydroxyhexanoyl-[acyl-carrier protein] + NADP+ <=> 3-Oxohexanoyl-[acp] + NADPH + H+ (R04953, EC 1.1.1.100). Catalysed by 3-oxoacyl-[acyl-carrier protein] reductase: fabG.
* 3-Oxooctanoyl-[acp] <=> (3R)-3-Hydroxyoctanoyl-[acyl-carrier protein]. (3R)-3-Hydroxyoctanoyl-[acyl-carrier protein] + NADP+ <=> 3-Oxooctanoyl-[acp] + NADPH + H+ (R04536, EC 1.1.1.100). Catalysed by 3-oxoacyl-[acyl-carrier protein] reductase: fabG.
* 3-Oxodecanoyl-[acp] <=> (3R)-3-Hydroxydecanoyl-[acyl-carrier protein]. (3R)-3-Hydroxydecanoyl-[acyl-carrier protein] + NADP+ <=> 3-Oxodecanoyl-[acp] + NADPH (R04534, EC 1.1.1.100). Catalysed by 3-oxoacyl-[acyl-carrier protein] reductase: fabG.
* 3-Oxododecanoyl-[acp] <=> (3R)-3-Hydroxydodecanoyl-[acyl-carrier protein]. (3R)-3-Hydroxydodecanoyl-[acyl-carrier protein] + NADP+ <=> 3-Oxododecanoyl-[acp] + NADPH + H+ (R04964, EC 1.1.1.100). Catalysed by 3-oxoacyl-[acyl-carrier protein] reductase: fabG.
* 3-Oxotetradecanoyl-[acp] <=> (3R)-3-Hydroxytetradecanoyl-[acyl-carrier protein]. (3R)-3-Hydroxytetradecanoyl-[acyl-carrier protein] + NADP+ <=> 3-Oxotetradecanoyl-[acp] + NADPH + H+ (R04566, EC 1.1.1.100). Catalysed by 3-oxoacyl-[acyl-carrier protein] reductase: fabG.
* 3-Oxohexadecanoyl-[acp] <=> (3R)-3-Hydroxypalmitoyl-[acyl-carrier protein]. (3R)-3-Hydroxypalmitoyl-[acyl-carrier protein] + NADP+ <=> 3-Oxohexadecanoyl-[acp] + NADPH + H+ (R04543, EC 1.1.1.100). Catalysed by 3-oxoacyl-[acyl-carrier protein] reductase: fabG.
* (S)-3-Hydroxyhexadecanoyl-CoA <=> 3-Oxopalmitoyl-CoA. (S)-3-Hydroxyhexadecanoyl-CoA + NAD+ <=> 3-Oxopalmitoyl-CoA + NADH + H+ (R04737, EC 1.1.1.35). Catalysed by 3-hydroxyacyl-CoA dehydrogenase: I6H45_00040.
* (S)-3-Hydroxytetradecanoyl-CoA <=> 3-Oxotetradecanoyl-CoA. (S)-3-Hydroxytetradecanoyl-CoA + NAD+ <=> 3-Oxotetradecanoyl-CoA + NADH (R04739, EC 1.1.1.35). Catalysed by 3-hydroxyacyl-CoA dehydrogenase: I6H45_00040.
* (S)-3-Hydroxydodecanoyl-CoA <=> 3-Oxododecanoyl-CoA. (S)-3-Hydroxydodecanoyl-CoA + NAD+ <=> 3-Oxododecanoyl-CoA + NADH + H+ (R04741, EC 1.1.1.35). Catalysed by 3-hydroxyacyl-CoA dehydrogenase: I6H45_00040.
* (S)-Hydroxydecanoyl-CoA <=> 3-Oxodecanoyl-CoA. (S)-Hydroxydecanoyl-CoA + NAD+ <=> 3-Oxodecanoyl-CoA + NADH + H+ (R04743, EC 1.1.1.35). Catalysed by 3-hydroxyacyl-CoA dehydrogenase: I6H45_00040.
* (S)-3-Hydroxyoctanoyl-CoA <=> 3-Oxooctanoyl-CoA. (S)-3-Hydroxyoctanoyl-CoA + NAD+ <=> 3-Oxooctanoyl-CoA + NADH + H+ (R04745, EC 1.1.1.35). Catalysed by 3-hydroxyacyl-CoA dehydrogenase: I6H45_00040.
* Hexanoyl-CoA <=> trans-Hex-2-enoyl-CoA. Hexanoyl-CoA + FAD <=> trans-Hex-2-enoyl-CoA + FADH2 (R04751, EC 1.3.8.1). Catalysed by butyryl-CoA dehydrogenase: I6H45_02080.
* (S)-Hydroxyhexanoyl-CoA <=> 3-Oxohexanoyl-CoA. (S)-Hydroxyhexanoyl-CoA + NAD+ <=> 3-Oxohexanoyl-CoA + NADH + H+ (R04748, EC 1.1.1.35). Catalysed by 3-hydroxyacyl-CoA dehydrogenase: I6H45_00040.
* 3-Oxohexanoyl-CoA <=> Butanoyl-CoA + Acetyl-CoA. Acetyl-CoA + Butanoyl-CoA <=> CoA + 3-Oxohexanoyl-CoA (R01177, EC 2.3.1.9). Catalysed by acetyl-CoA C-acetyltransferase: I6H45_05415.
* Butanoyl-CoA <=> Crotonoyl-CoA. Butanoyl-CoA + FAD <=> FADH2 + Crotonoyl-CoA (R01175, EC 1.3.8.1). Catalysed by butyryl-CoA dehydrogenase: I6H45_02080.
* Crotonoyl-CoA <=> (S)-3-Hydroxybutanoyl-CoA. (S)-3-Hydroxybutanoyl-CoA <=> Crotonoyl-CoA + H2O (R03026, EC 4.2.1.150). Catalysed by short-chain-enoyl-CoA hydratase: I6H45_06435.
* (S)-3-Hydroxybutanoyl-CoA <=> Acetoacetyl-CoA. (S)-3-Hydroxybutanoyl-CoA + NAD+ <=> Acetoacetyl-CoA + NADH + H+ (R01975, EC 1.1.1.35). Catalysed by 3-hydroxyacyl-CoA dehydrogenase: I6H45_00040.
* Acetoacetyl-CoA <=> Acetyl-CoA. 2 Acetyl-CoA <=> CoA + Acetoacetyl-CoA (R00238, EC 2.3.1.9). Catalysed by acetyl-CoA C-acetyltransferase: I6H45_05415.
* Fumarate <=> (S)-Malate. (S)-Malate <=> Fumarate + H2O (R01082, EC 4.2.1.2). Catalysed by fumarate hydratase, class II: I6H45_06850.
* Acetaldehyde <=> Acetyl-CoA. Acetaldehyde + CoA + NAD+ <=> Acetyl-CoA + NADH + H+ (R00228, EC 1.2.1.10). Catalysed by acetaldehyde dehydrogenase (acetylating): I6H45_07850.
* Acetyl-CoA <=> Pyruvate. 2 Reduced ferredoxin + Acetyl-CoA + CO2 + 2 H+ <=> 2 Oxidized ferredoxin + Pyruvate + CoA (R01196, EC 1.2.7.1). Catalysed by pyruvate-ferredoxin/flavodoxin oxidoreductase: nifJ (I6H45_01130), nifJ (I6H45_05385).
* Acetyl-CoA <=> Pyruvate. Pyruvate + CoA + Oxidized flavodoxin <=> Acetyl-CoA + CO2 + Reduced flavodoxin (R10866, EC 1.2.8.1). Catalysed by pyruvate-ferredoxin/flavodoxin oxidoreductase: nifJ.
* Pyruvate <=> Phosphoenolpyruvate. ATP + Pyruvate + Orthophosphate <=> AMP + Phosphoenolpyruvate + Diphosphate (R00206, EC 2.7.9.1). Catalysed by pyruvate, orthophosphate dikinase: I6H45_06280.
* 2-Oxoglutarate <=> L-Glutamate. L-Glutamate + NADP+ + H2O <=> 2-Oxoglutarate + Ammonia + NADPH + H+ (R00248, EC 1.4.1.13). Catalysed by glutamate synthase (NADPH) small chain: gltA (I6H45_02545).
* 5-Methylthio-D-ribose <=> S-Methyl-5-thio-D-ribose 1-phosphate. ATP + 5-Methylthio-D-ribose <=> ADP + S-Methyl-5-thio-D-ribose 1-phosphate (R04143, EC 2.7.1.100). Catalysed by 5-methylthioribose kinase: I6H45_08545.
* S-Methyl-5-thio-D-ribose 1-phosphate <=> S-Methyl-5-thio-D-ribulose 1-phosphate (R04420, EC 5.3.1.23). Catalysed by methylthioribose-1-phosphate isomerase: I6H45_08560.
* L-Histidinol phosphate <=> L-Histidinol. L-Histidinol phosphate + H2O <=> L-Histidinol + Orthophosphate (R03013, EC 3.1.3.15). Catalysed by histidinol-phosphatase (PHP family): I6H45_01870.
* D-Glycerate <=> 2-Phospho-D-glycerate. D-Glycerate + ATP <=> 2-Phospho-D-glycerate + ADP (R08572, EC 2.7.1.165). Catalysed by glycerate 2-kinase: I6H45_08925.
* L-Glutamate <=> L-Glutamyl-tRNA(Glu). tRNA(Glu) + L-Glutamate + ATP <=> L-Glutamyl-tRNA(Glu) + Diphosphate + AMP (R05578, EC 6.1.1.24). Catalysed by nondiscriminating glutamyl-tRNA synthetase: I6H45_00605.
* 2-Phosphoglycolate <=> Glycolate. 2-Phosphoglycolate + H2O <=> Glycolate + Orthophosphate (R01334, EC 3.1.3.18). Catalysed by phosphoglycolate phosphatase: I6H45_00355, I6H45_03460, I6H45_04270.
* 3-Ketoglutaryl-[acp] methyl ester <=> 3-Hydroxyglutaryl-[acp] methyl ester. 3-Ketoglutaryl-[acp] methyl ester + NADPH + H+ <=> 3-Hydroxyglutaryl-[acp] methyl ester + NADP+ (R10116, EC 1.1.1.100). Catalysed by 3-oxoacyl-[acyl-carrier protein] reductase: fabG.
* 3-Ketopimeloyl-[acp] methyl ester <=> 3-Hydroxypimeloyl-[acp] methyl ester. 3-Ketopimeloyl-[acp] methyl ester + NADPH + H+ <=> 3-Hydroxypimeloyl-[acp] methyl ester + NADP+ (R10120, EC 1.1.1.100). Catalysed by 3-oxoacyl-[acyl-carrier protein] reductase: fabG.
* Uridine <=> alpha-D-Ribose 1-phosphate. Uridine + Orthophosphate <=> Uracil + alpha-D-Ribose 1-phosphate (R01876, EC 2.4.2.2). Catalysed by pyrimidine-nucleoside phosphorylase: I6H45_07600.
* D-Ribulose 1-phosphate <=> Glycerone phosphate. D-Ribulose 1-phosphate <=> Glycerone phosphate + Glycolaldehyde (R12696, EC 4.1.2.17). Catalysed by L-fuculose-phosphate aldolase: I6H45_08530.
* 1,4-Dihydroxy-2-naphthoate + all-trans-Polyprenyl diphosphate <=> Demethylmenaquinol. all-trans-Polyprenyl diphosphate + 1,4-Dihydroxy-2-naphthoate <=> Demethylmenaquinol + Diphosphate + CO2 (R10757, EC 2.5.1.74). Catalysed by 1,4-dihydroxy-2-naphthoate polyprenyltransferase: I6H45_08090.
* Demethylmenaquinol <=> Menaquinol. Demethylmenaquinol + S-Adenosyl-L-methionine <=> Menaquinol + S-Adenosyl-L-homocysteine (R09736, EC 2.1.1.163). Catalysed by demethylmenaquinone methyltransferase / 2-methoxy-6-polyprenyl-1,4-benzoquinol methylase: I6H45_08085.
* 2-Methoxy-6-all-trans-polyprenyl-1,4-benzoquinol <=> 5-Methoxy-2-methyl-3-(all-trans-polyprenyl)benzene-1,4-diol. S-Adenosyl-L-methionine + 2-Methoxy-6-all-trans-polyprenyl-1,4-benzoquinol <=> S-Adenosyl-L-homocysteine + 5-Methoxy-2-methyl-3-(all-trans-polyprenyl)benzene-1,4-diol (R09737, EC 2.1.1.201). Catalysed by demethylmenaquinone methyltransferase / 2-methoxy-6-polyprenyl-1,4-benzoquinol methylase: I6H45_08085.
* meso-2,6-Diaminoheptanedioate <=> L-Lysine. meso-2,6-Diaminoheptanedioate <=> L-Lysine + CO2 (R00451, EC 4.1.1.20). Catalysed by diaminopimelate decarboxylase: I6H45_07795.
* D-Xylulose <=> D-Xylulose 5-phosphate. ATP + D-Xylulose <=> ADP + D-Xylulose 5-phosphate (R01639, EC 2.7.1.17). Catalysed by xylulokinase: xylB (I6H45_00780).
* N1-(5-Phospho-alpha-D-ribosyl)-5,6-dimethylbenzimidazole <=> alpha-Ribazole. N1-(5-Phospho-alpha-D-ribosyl)-5,6-dimethylbenzimidazole + H2O <=> alpha-Ribazole + Orthophosphate (R04594, EC 3.1.3.73). Catalysed by alpha-ribazole phosphatase: I6H45_05140.
* (3S)-3-Hydroxyadipyl-CoA <=> 3-Oxoadipyl-CoA. (3S)-3-Hydroxyadipyl-CoA + NAD+ <=> 3-Oxoadipyl-CoA + NADH + H+ (R06941, EC 1.1.1.157, 1.1.1.35). Catalysed by 3-hydroxyacyl-CoA dehydrogenase: I6H45_00040; 3-hydroxybutyryl-CoA dehydrogenase: I6H45_02100.
* Nicotinate D-ribonucleotide <=> Deamino-NAD+. ATP + Nicotinate D-ribonucleotide <=> Diphosphate + Deamino-NAD+ (R03005, EC 2.7.7.18). Catalysed by nicotinate-nucleotide adenylyltransferase: nadD (I6H45_04770).
* Deamino-NAD+ <=> NAD+. ATP + Deamino-NAD+ + L-Glutamine + H2O <=> AMP + Diphosphate + NAD+ + L-Glutamate (R00257, EC 6.3.5.1). Catalysed by NAD+ synthase (glutamine-hydrolysing): nadE (I6H45_02395).
* Oxaloacetate + Propanoyl-CoA <=> 2-Methylcitrate. 2-Methylcitrate + CoA <=> Propanoyl-CoA + Oxaloacetate + H2O (R00931, EC 2.3.3.5). Catalysed by 2-methylcitrate synthase: I6H45_07455.
* D-Fructose 6-phosphate <=> D-Mannose 6-phosphate. D-Mannose 6-phosphate <=> D-Fructose 6-phosphate (R00772, EC 5.3.1.8). Catalysed by mannose-6-phosphate isomerase: I6H45_00420.
* Anthraniloyl-CoA <=> 2-Methylquinolin-4-ol. Anthraniloyl-CoA + 2 Malonyl-CoA <=> 2-Methylquinolin-4-ol + 3 CO2 + 3 CoA (R12049, EC 2.3.1.-). Catalysed by acyl carrier protein: I6H45_03690.
* Inosine <=> Hypoxanthine. Inosine + Orthophosphate <=> Hypoxanthine + alpha-D-Ribose 1-phosphate (R01863, EC 2.4.2.1). Catalysed by purine-nucleoside phosphorylase: deoD.
* Hypoxanthine <=> Xanthine. Hypoxanthine + NAD+ + H2O <=> Xanthine + NADH + H+ (R01768, EC 1.17.1.4). Catalysed by xanthine dehydrogenase molybdenum-binding subunit: xdhA; xanthine dehydrogenase FAD-binding subunit: xdhB; xanthine dehydrogenase iron-sulfur-binding subunit: I6H45_07660.
* Thiamin monophosphate <=> Thiamine. Thiamin monophosphate + H2O <=> Thiamine + Orthophosphate (R02135, EC 3.1.3.100). Catalysed by ribosome biogenesis GTPase / thiamine phosphate phosphatase: rsgA (I6H45_03740).
* Thiamine <=> Thiamin diphosphate. ATP + Thiamine <=> AMP + Thiamin diphosphate (R00619, EC 2.7.6.2). Catalysed by thiamine pyrophosphokinase: I6H45_01440.
* 2-trans,6-trans-Farnesal <=> Farnesoic acid. 2-trans,6-trans-Farnesal + NAD+ + H2O <=> Farnesoic acid + NADH + H+ (R08146, EC 1.2.1.3). Catalysed by aldehyde dehydrogenase (NAD+): I6H45_05590.
* 5,6-Dihydrouracil <=> 3-Ureidopropionate. 5,6-Dihydrouracil + H2O <=> 3-Ureidopropionate (R02269, EC 3.5.2.2). Catalysed by dihydropyrimidinase: hydA (I6H45_07655), hydA (I6H45_07700).
* (R)-5,6-Dihydrothymine <=> (R)-3-Ureidoisobutyrate. (R)-5,6-Dihydrothymine + H2O <=> (R)-3-Ureidoisobutyrate (R03055, EC 3.5.2.2). Catalysed by dihydropyrimidinase: hydA.
* Dethiobiotin <=> Biotin. Dethiobiotin + Sulfur donor + 2 S-Adenosyl-L-methionine + 2 e- + 2 H+ <=> Biotin + 2 L-Methionine + 2 5'-Deoxyadenosine (R01078, EC 2.8.1.6). Catalysed by biotin synthase: hydE (I6H45_01865).
* L-Threonine <=> 2-Oxobutanoate. L-Threonine <=> 2-Oxobutanoate + Ammonia (R00996, EC 4.3.1.19). Catalysed by threonine dehydratase: I6H45_08010.
* S-Adenosyl-L-methionine <=> S-Adenosyl-L-homocysteine (R10404, EC 2.1.1.-). Catalysed by putative AdoMet-dependent methyltransferase: I6H45_04835.
* Ammonia <=> L-Glutamine. ATP + L-Glutamate + Ammonia <=> ADP + Orthophosphate + L-Glutamine (R00253, EC 6.3.1.2). Catalysed by glutamine synthetase: I6H45_07380.
* Carbamoyl phosphate <=> L-Citrulline. Carbamoyl phosphate + L-Ornithine <=> Orthophosphate + L-Citrulline (R01398, EC 2.1.3.3). Catalysed by ornithine carbamoyltransferase: argF (I6H45_06610).
* L-Aspartate <=> beta-Alanine. L-Aspartate <=> beta-Alanine + CO2 (R00489, EC 4.1.1.11). Catalysed by aspartate 1-decarboxylase: I6H45_00495.
* (R)-Pantoate + beta-Alanine <=> Pantothenate. ATP + (R)-Pantoate + beta-Alanine <=> AMP + Diphosphate + Pantothenate (R02473, EC 6.3.2.1). Catalysed by pantoate--beta-alanine ligase: I6H45_00490.
* Propanoyl-CoA <=> Propenoyl-CoA. Electron-transferring flavoprotein + Propanoyl-CoA <=> Reduced electron-transferring flavoprotein + Propenoyl-CoA (R04432, EC 1.3.8.1). Catalysed by butyryl-CoA dehydrogenase: I6H45_02080.
* Dimethylamine <=> 2-(Methylthio)ethanesulfonate. Dimethylamine + Coenzyme M <=> 2-(Methylthio)ethanesulfonate + Methylamine (R09999, EC 2.1.1.247, 2.1.1.249). Catalysed by dimethylamine corrinoid protein: I6H45_06835.
* L-Serine <=> Pyruvate. L-Serine <=> Pyruvate + Ammonia (R00220, EC 4.3.1.17, 4.3.1.19). Catalysed by L-serine dehydratase: sdaAB (I6H45_00360), sdaAA (I6H45_00365), sdaAA (I6H45_05675), sdaAB (I6H45_05680); threonine dehydratase: I6H45_08010.
* 3-Aminopropanal <=> beta-Alanine. 3-Aminopropanal + NAD+ + H2O <=> beta-Alanine + NADH + H+ (R00904, EC 1.2.1.3). Catalysed by aldehyde dehydrogenase (NAD+): I6H45_05590.
* L-Glutamate + L-Cysteine <=> gamma-L-Glutamyl-L-cysteine. ATP + L-Glutamate + L-Cysteine <=> ADP + Orthophosphate + gamma-L-Glutamyl-L-cysteine (R00894, EC 6.3.2.2). Catalysed by glutamate---cysteine ligase: I6H45_00270.
* AMP <=> ADP. ATP + AMP <=> 2 ADP (R00127, EC 2.7.4.3). Catalysed by adenylate kinase: I6H45_01780.
* UMP <=> UDP. ATP + UMP <=> ADP + UDP (R00158, EC 2.7.4.22). Catalysed by uridylate kinase: I6H45_03630.
* N4-Acetylaminobutanal <=> 4-Acetamidobutanoate. N4-Acetylaminobutanal + NAD+ + H2O <=> 4-Acetamidobutanoate + NADH + H+ (R05050, EC 1.2.1.3). Catalysed by aldehyde dehydrogenase (NAD+): I6H45_05590.
* UDP-alpha-D-galactose <=> UDP-glucose. UDP-glucose <=> UDP-alpha-D-galactose (R00291, EC 5.1.3.2). Catalysed by UDP-glucose 4-epimerase: galE (I6H45_07010), I6H45_08200.
* 1-Acyl-sn-glycerol 3-phosphate <=> Phosphatidate. Phosphatidate + CoA <=> 1-Acyl-sn-glycerol 3-phosphate + Acyl-CoA (R02241, EC 2.3.1.51). Catalysed by 1-acyl-sn-glycerol-3-phosphate acyltransferase: I6H45_05275.
* dTDP-4-dehydro-beta-L-rhamnose <=> dTDP-L-rhamnose. dTDP-L-rhamnose + NADP+ <=> dTDP-4-dehydro-beta-L-rhamnose + NADPH + H+ (R02777, EC 1.1.1.133). Catalysed by dTDP-4-dehydrorhamnose reductase: I6H45_02455.
* 2,5-Dioxopentanoate <=> 2-Oxoglutarate. 2,5-Dioxopentanoate + NADP+ + H2O <=> 2-Oxoglutarate + NADPH + H+ (R00264, EC 1.2.1.3). Catalysed by aldehyde dehydrogenase (NAD+): I6H45_05590.
* (S)-1-Pyrroline-5-carboxylate <=> L-Proline. L-Proline + NAD+ <=> (S)-1-Pyrroline-5-carboxylate + NADH + H+ (R01248, EC 1.5.1.2). Catalysed by pyrroline-5-carboxylate reductase: proC.
* 3-Phospho-D-glycerate <=> 3-Phosphonooxypyruvate. 3-Phospho-D-glycerate + NAD+ <=> 3-Phosphonooxypyruvate + NADH + H+ (R01513, EC 1.1.1.95). Catalysed by D-3-phosphoglycerate dehydrogenase / 2-oxoglutarate reductase: I6H45_08540.
* Prephenate <=> Phenylpyruvate. Prephenate <=> Phenylpyruvate + H2O + CO2 (R01373, EC 4.2.1.51). Catalysed by chorismate mutase / prephenate dehydratase: I6H45_01545.
* alpha-D-Glucose 6-phosphate <=> D-Glucose 1-phosphate. D-Glucose 1-phosphate <=> alpha-D-Glucose 6-phosphate (R00959, EC 5.4.2.2). Catalysed by phosphoglucomutase: I6H45_04460.
* Phosphatidate <=> CDP-diacylglycerol. CTP + Phosphatidate <=> Diphosphate + CDP-diacylglycerol (R01799, EC 2.7.7.41). Catalysed by phosphatidate cytidylyltransferase: I6H45_02620.
* L-Arogenate <=> L-Phenylalanine. L-Arogenate <=> L-Phenylalanine + H2O + CO2 (R00691, EC 4.2.1.51). Catalysed by chorismate mutase / prephenate dehydratase: I6H45_01545.
* Ubiquinone + NADH + H+ => Ubiquinol + NAD+. Ubiquinone + NADH + H+ + 4 H+ <=> Ubiquinol + NAD+ + 4 H+ (R11945, EC 7.1.1.2). Catalysed by NADH-quinone oxidoreductase subunit E: nuoE (I6H45_01915), I6H45_02370; NADH-quinone oxidoreductase subunit F: I6H45_01920.
* D-Ribose 5-phosphate <=> 5-Phospho-alpha-D-ribose 1-diphosphate. ATP + D-Ribose 5-phosphate <=> AMP + 5-Phospho-alpha-D-ribose 1-diphosphate (R01049, EC 2.7.6.1). Catalysed by ribose-phosphate pyrophosphokinase: I6H45_04980.
* D-Ribose 5-phosphate + D-Glyceraldehyde 3-phosphate + L-Glutamine <=> Pyridoxal phosphate. D-Ribose 5-phosphate + D-Glyceraldehyde 3-phosphate + L-Glutamine <=> Pyridoxal phosphate + L-Glutamate + 3 H2O + Orthophosphate (R10089, EC 4.3.3.6). Catalysed by pyridoxal 5'-phosphate synthase pdxS subunit: pdxS (I6H45_02520).
* 3-Oxostearoyl-[acp] <=> (3R)-3-Hydroxyoctadecanoyl-[acyl-carrier protein]. 3-Oxostearoyl-[acp] + NADPH + H+ <=> (3R)-3-Hydroxyoctadecanoyl-[acyl-carrier protein] + NADP+ (R07763, EC 1.1.1.100). Catalysed by 3-oxoacyl-[acyl-carrier protein] reductase: fabG.
* CoA <=> Acyl-carrier protein. CoA + Apo-[acyl-carrier protein] <=> Adenosine 3',5'-bisphosphate + Acyl-carrier protein (R01625, EC 2.7.8.-). Catalysed by 4'-phosphopantetheinyl transferase: I6H45_03180.
* Acetoacetyl-CoA <=> (S)-3-Hydroxybutanoyl-CoA. (S)-3-Hydroxybutanoyl-CoA + NADP+ <=> Acetoacetyl-CoA + NADPH + H+ (R01976, EC 1.1.1.157). Catalysed by 3-hydroxybutyryl-CoA dehydrogenase: I6H45_02100.
* Propanoyl-CoA <=> Propanoyl phosphate. Propanoyl-CoA + Orthophosphate <=> Propanoyl phosphate + CoA (R00921, EC 2.3.1.8). Catalysed by phosphate acetyltransferase: pta; putative phosphotransacetylase: I6H45_07860.
* Fumarate <=> L-Aspartate. L-Aspartate <=> Fumarate + Ammonia (R00490, EC 4.3.1.1). Catalysed by aspartate ammonia-lyase: I6H45_06870.
* L-Glutamate <=> L-Glutamine. L-Glutamine + H2O <=> L-Glutamate + Ammonia (R00256, EC 3.5.1.2). Catalysed by glutaminase: glsA (I6H45_07375).
* L-Glutamate <=> D-Glutamate (R00260, EC 5.1.1.3). Catalysed by glutamate racemase: murI (I6H45_02110).
* 2-Oxoglutarate <=> L-Glutamate. 2 L-Glutamate + NADP+ <=> L-Glutamine + 2-Oxoglutarate + NADPH + H+ (R00114, EC 1.4.1.13). Catalysed by glutamate synthase (NADPH) small chain: gltA.
* 2-Oxoglutarate <=> L-Glutamate. L-Glutamate + NAD+ + H2O <=> 2-Oxoglutarate + Ammonia + NADH + H+ (R00243, EC 1.4.1.2). Catalysed by glutamate dehydrogenase: I6H45_07390.
* Pyridoxine <=> Pyridoxine phosphate. ATP + Pyridoxine <=> ADP + Pyridoxine phosphate (R01909, EC 2.7.1.35). Catalysed by pyridoxine kinase: I6H45_01595.
* Glycine <=> L-Threonine. L-Threonine <=> Glycine + Acetaldehyde (R00751, EC 4.1.2.48). Catalysed by threonine aldolase: I6H45_00585.
* Ammonia <=> Hydroxylamine. Ammonia + NAD+ + H2O <=> Hydroxylamine + NADH + H+ (R00143, EC 1.7.99.1). Catalysed by hydroxylamine reductase: hcp (I6H45_06985).
* Ammonia <=> Carbamoyl phosphate. ATP + Ammonia + HCO3- <=> ADP + Carbamoyl phosphate + H2O (R00150, EC 2.7.2.2). Catalysed by carbamate kinase: arcC (I6H45_06605).
* L-Aspartate <=> D-Aspartate (R00491, EC 5.1.1.13). Catalysed by aspartate racemase: I6H45_06860.
* Acetaldehyde <=> Acetate. Acetaldehyde + NAD+ + H2O <=> Acetate + NADH + H+ (R00710, EC 1.2.1.3). Catalysed by aldehyde dehydrogenase (NAD+): I6H45_05590.
* Acetyl phosphate <=> Acetate. Acetyl phosphate + H2O <=> Acetate + Orthophosphate (R00317, EC 3.6.1.7). Catalysed by acylphosphatase: I6H45_05605.
* Pyruvate <=> (S)-Lactate. (S)-Lactate + NAD+ <=> Pyruvate + NADH + H+ (R00703, EC 1.1.1.27). Catalysed by L-lactate dehydrogenase: I6H45_05645, I6H45_05775.
* D-Alanine <=> D-Alanyl-D-alanine. ATP + 2 D-Alanine <=> ADP + Orthophosphate + D-Alanyl-D-alanine (R01150, EC 6.3.2.4). Catalysed by D-alanine-D-alanine ligase: I6H45_07300.
* L-Cysteine + [Enzyme]-cysteine <=> [Enzyme]-S-sulfanylcysteine. [Enzyme]-cysteine + L-Cysteine <=> [Enzyme]-S-sulfanylcysteine + L-Alanine (R07460, EC 2.8.1.7). Catalysed by cysteine desulfurase: I6H45_02590, I6H45_04735.
* Pyruvate <=> (R)-Lactate. (R)-Lactate + 2 NAD+ + 2 Reduced ferredoxin <=> Pyruvate + 2 NADH + 2 Oxidized ferredoxin (R13049, EC 1.1.1.436). Catalysed by lactate dehydrogenase (NAD+,ferredoxin) subunit LctD: I6H45_02075.
* Pyruvate <=> (S)-Lactate. (S)-Lactate + 2 NAD+ + 2 Reduced ferredoxin <=> Pyruvate + 2 NADH + 2 Oxidized ferredoxin (R13050, EC 1.1.1.436). Catalysed by lactate dehydrogenase (NAD+,ferredoxin) subunit LctD: I6H45_02075.
* Phosphoenolpyruvate <=> Pyruvate. Nucleoside triphosphate + Pyruvate <=> NDP + Phosphoenolpyruvate (R02320, EC 2.7.1.40). Catalysed by pyruvate kinase: pyk.
* D-Glutamate <=> D-Glutamine. D-Glutamine + H2O <=> D-Glutamate + Ammonia (R01579, EC 3.5.1.2). Catalysed by glutaminase: glsA.
* 5'-Methylthioadenosine <=> 5'-S-Methyl-5'-thioinosine. 5'-Methylthioadenosine + H2O <=> 5'-S-Methyl-5'-thioinosine + Ammonia (R09660, EC 3.5.4.31). Catalysed by 5-methylthioadenosine/S-adenosylhomocysteine deaminase: I6H45_05030.
* 2-Methylpropanoyl-CoA <=> 2-Methylprop-2-enoyl-CoA. 2-Methylpropanoyl-CoA + Acceptor <=> 2-Methylprop-2-enoyl-CoA + Reduced acceptor (R02661, EC 1.3.8.1). Catalysed by butyryl-CoA dehydrogenase: I6H45_02080.
* (S)-Methylmalonate semialdehyde <=> Methylmalonate. (S)-Methylmalonate semialdehyde + NAD+ + H2O <=> Methylmalonate + NADH + H+ (R03869, EC 1.2.1.3). Catalysed by aldehyde dehydrogenase (NAD+): I6H45_05590.
* D-Fructose 6-phosphate <=> D-Fructose 1,6-bisphosphate. Diphosphate + D-Fructose 6-phosphate <=> Orthophosphate + D-Fructose 1,6-bisphosphate (R00764, EC 2.7.1.90). Catalysed by ATP-dependent phosphofructokinase / diphosphate-dependent phosphofructokinase: I6H45_01840.
* GTP <=> Guanosine 3'-diphosphate 5'-triphosphate. ATP + GTP <=> AMP + Guanosine 3'-diphosphate 5'-triphosphate (R00429, EC 2.7.6.5). Catalysed by GTP diphosphokinase / guanosine-3',5'-bis(diphosphate) 3'-diphosphatase: I6H45_04665.
* Guanosine 3',5'-bis(diphosphate) <=> GDP. Guanosine 3',5'-bis(diphosphate) + H2O <=> GDP + Diphosphate (R00336, EC 3.1.7.2). Catalysed by GTP diphosphokinase / guanosine-3',5'-bis(diphosphate) 3'-diphosphatase: I6H45_04665.
* GDP <=> GTP. GTP + Pyruvate <=> GDP + Phosphoenolpyruvate (R00430, EC 2.7.1.40). Catalysed by pyruvate kinase: pyk.
* GTP <=> 3',5'-Cyclic GMP. GTP <=> 3',5'-Cyclic GMP + Diphosphate (R00434, EC 4.6.1.1). Catalysed by adenylate cyclase, class 2: I6H45_05120.
* Guanine <=> GMP. GMP + Diphosphate <=> Guanine + 5-Phospho-alpha-D-ribose 1-diphosphate (R01229, EC 2.4.2.22, 2.4.2.8). Catalysed by hypoxanthine phosphoribosyltransferase: hpt (I6H45_02735); xanthine phosphoribosyltransferase: I6H45_01505.
* Xanthine <=> Xanthosine 5'-phosphate. Xanthosine 5'-phosphate + Diphosphate <=> Xanthine + 5-Phospho-alpha-D-ribose 1-diphosphate (R02142, EC 2.4.2.22, 2.4.2.8). Catalysed by hypoxanthine phosphoribosyltransferase: hpt; xanthine phosphoribosyltransferase: I6H45_01505.
* Xanthosine <=> Xanthine. Xanthosine + Orthophosphate <=> Xanthine + alpha-D-Ribose 1-phosphate (R02297, EC 2.4.2.1). Catalysed by purine-nucleoside phosphorylase: deoD.
* dGTP <=> dGMP. dGTP + H2O <=> dGMP + Diphosphate (R01855, EC 3.6.1.-). Catalysed by XTP/dITP diphosphohydrolase: rdgB (I6H45_04600).
* Deoxyguanosine <=> Guanine. Deoxyguanosine + Orthophosphate <=> Guanine + 2-Deoxy-D-ribose 1-phosphate (R01969, EC 2.4.2.1). Catalysed by purine-nucleoside phosphorylase: deoD.
* GTP <=> dGTP. GTP + Formate <=> dGTP + CO2 + H2O (R11633, EC 1.1.98.6). Catalysed by ribonucleoside-triphosphate reductase (formate): nrdD (I6H45_03965).
* Dihydrofolate <=> Folate. Dihydrofolate + NAD+ <=> Folate + NADH + H+ (R02235, EC 1.5.1.3). Catalysed by dihydrofolate reductase: I6H45_01855.
* Folate <=> Tetrahydrofolate. Tetrahydrofolate + 2 NAD+ <=> Folate + 2 NADH + 2 H+ (R00937, EC 1.5.1.3). Catalysed by dihydrofolate reductase: I6H45_01855.
* Folinic acid <=> 5,10-Methenyltetrahydrofolate. ATP + Folinic acid + H+ <=> ADP + Orthophosphate + 5,10-Methenyltetrahydrofolate (R02301, EC 6.3.3.2). Catalysed by 5-formyltetrahydrofolate cyclo-ligase: I6H45_06370.
* Tetrahydrofolate <=> 10-Formyltetrahydrofolate. L-Methionyl-tRNA + 10-Formyltetrahydrofolate <=> Tetrahydrofolate + N-Formylmethionyl-tRNA (R03940, EC 2.1.2.9). Catalysed by methionyl-tRNA formyltransferase: I6H45_03715.
* Tetrahydrofolate <=> 5,10-Methenyltetrahydrofolate. 5'-Phosphoribosylglycinamide + 5,10-Methenyltetrahydrofolate + H2O <=> 5'-Phosphoribosyl-N-formylglycinamide + Tetrahydrofolate (R04326, EC 2.1.2.2). Catalysed by phosphoribosylglycinamide formyltransferase 1: I6H45_02445.
* Folate <=> Tetrahydrofolate. Tetrahydrofolate + 2 NADP+ <=> Folate + 2 NADPH + 2 H+ (R00940, EC 1.5.1.3). Catalysed by dihydrofolate reductase: I6H45_01855.
* Dihydrofolate <=> Folate. Dihydrofolate + NADP+ <=> Folate + NADPH + H+ (R02236, EC 1.5.1.3). Catalysed by dihydrofolate reductase: I6H45_01855.
* Adenosine <=> Adenine. Adenosine + Orthophosphate <=> Adenine + alpha-D-Ribose 1-phosphate (R01561, EC 2.4.2.1). Catalysed by purine-nucleoside phosphorylase: deoD.
* AMP <=> Adenine. AMP + Diphosphate <=> Adenine + 5-Phospho-alpha-D-ribose 1-diphosphate (R00190, EC 2.4.2.7). Catalysed by adenine phosphoribosyltransferase: I6H45_02015, I6H45_05860.
* ATP <=> 3',5'-Cyclic AMP. ATP <=> 3',5'-Cyclic AMP + Diphosphate (R00089, EC 4.6.1.1). Catalysed by adenylate cyclase, class 2: I6H45_05120.
* dATP <=> dADP. dATP + Pyruvate <=> dADP + Phosphoenolpyruvate (R01138, EC 2.7.1.40). Catalysed by pyruvate kinase: pyk.
* dADP <=> dAMP. ATP + dAMP <=> ADP + dADP (R01547, EC 2.7.4.3). Catalysed by adenylate kinase: I6H45_01780.
* Deoxyadenosine <=> Adenine. Deoxyadenosine + Orthophosphate <=> Adenine + 2-Deoxy-D-ribose 1-phosphate (R02557, EC 2.4.2.1). Catalysed by purine-nucleoside phosphorylase: deoD.
* ATP <=> dATP. ATP + Formate <=> dATP + CO2 + H2O (R11634, EC 1.1.98.6). Catalysed by ribonucleoside-triphosphate reductase (formate): nrdD.
* L-Methionine <=> Methanethiol. L-Methionine + H2O <=> Methanethiol + Ammonia + 2-Oxobutanoate (R00654, EC 4.4.1.11). Catalysed by methionine-gamma-lyase: megL (I6H45_00065).
* 1-(5'-Phosphoribosyl)-5-amino-4-imidazolecarboxamide <=> 5-Amino-4-imidazolecarboxyamide. 1-(5'-Phosphoribosyl)-5-amino-4-imidazolecarboxamide + Diphosphate <=> 5-Amino-4-imidazolecarboxyamide + 5-Phospho-alpha-D-ribose 1-diphosphate (R04378, EC 2.4.2.7). Catalysed by adenine phosphoribosyltransferase: I6H45_02015, I6H45_05860.
* Hypoxanthine <=> Adenine. Adenine + H2O <=> Hypoxanthine + Ammonia (R01244, EC 3.5.4.2). Catalysed by adenine deaminase: ade (I6H45_00035).
* Hypoxanthine <=> Deoxyinosine. Deoxyinosine + Orthophosphate <=> Hypoxanthine + 2-Deoxy-D-ribose 1-phosphate (R02748, EC 2.4.2.1). Catalysed by purine-nucleoside phosphorylase: deoD.
* IMP <=> Hypoxanthine. IMP + Diphosphate <=> Hypoxanthine + 5-Phospho-alpha-D-ribose 1-diphosphate (R01132, EC 2.4.2.8). Catalysed by hypoxanthine phosphoribosyltransferase: hpt.
* Dimethylallyl diphosphate <=> tRNA containing 6-isopentenyladenosine. Dimethylallyl diphosphate + tRNA adenine <=> Diphosphate + tRNA containing 6-isopentenyladenosine (R01122, EC 2.5.1.75). Catalysed by tRNA dimethylallyltransferase: miaA (I6H45_04870).
* D-Fructose 1-phosphate <=> Glycerone phosphate. D-Fructose 1-phosphate <=> Glycerone phosphate + D-Glyceraldehyde (R02568, EC 4.1.2.13). Catalysed by fructose-bisphosphate aldolase, class II: I6H45_00775, I6H45_02255, fba.
* D-Fructose 1-phosphate <=> D-Fructose 1,6-bisphosphate. ATP + D-Fructose 1-phosphate <=> ADP + D-Fructose 1,6-bisphosphate (R13203, EC 2.7.1.56). Catalysed by 1-phosphofructokinase: pfkB (I6H45_05595), I6H45_07310.
* D-Mannose <=> D-Mannose 6-phosphate. Protein N(pi)-phospho-L-histidine + D-Mannose <=> Protein histidine + D-Mannose 6-phosphate (R02630, EC 2.7.1.191). Catalysed by mannose PTS system EIIA component: I6H45_00310; mannose PTS system EIIAB component: manX (I6H45_00805); mannose PTS system EIIC component: I6H45_00810; mannose PTS system EIID component: I6H45_00815.
